filtered-Reactions.tbl (DriesClose/Validation-PaRMMoSaHN): PWY-8184
Organism: an organism or community that the file does not name
3 reactions and 1 gene.

1. L-Leucine:2-oxoglutarate aminotransferase, EC 2.6.1.42
   2-Oxoglutarate + L-Leucine <-> L-Glutamate + 4MOP  (cytosol)
   Genes: EABAIN_06920

2. L-Valine:2-oxoglutarate aminotransferase, EC 2.6.1.42
   2-Oxoglutarate + L-Valine <-> L-Glutamate + 3-Methyl-2-oxobutanoate  (cytosol)
   Genes: EABAIN_06920

3. L-Isoleucine:2-oxoglutarate aminotransferase, EC 2.6.1.42
   2-Oxoglutarate + L-Isoleucine <-> L-Glutamate + 3MOP  (cytosol)
   Genes: EABAIN_06920